One subsystem of AGORA2 Escherichia coli p0305293 9, a genome-scale metabolic model of Escherichia coli p0305293 9, version 2.01: 24 reactions and 19 genes.

1. 4-amino-4-deoxychorismate synthase, EC 2.6.1.85
   chorismate + L-glutamine → 4-amino-4-deoxychorismate + L-glutamate  (cytosol)
   Genes: 1116097.3.1906_22.peg or 1116097.3.3453_21.peg
   MetaNetX MNXR30623

2. 4-aminobenzoate synthase, EC 4.1.3.38
   4-amino-4-deoxychorismate → 4-Aminobenzoate + H+ + Pyruvate  (cytosol)
   Genes: 1116097.3.1096.peg
   MetaNetX MNXR467

3. dihydropteroate synthase, EC 2.5.1.15
   2-Amino-4-hydroxy-6-hydroxymethyl-7,8-dihydropteridine + 4-Aminobenzoate → Dihydropteroate + H2O  (cytosol)
   Genes: ECP03052939_RS16985
   MetaNetX MNXR1587

4. dihydrofolate synthase, EC 6.3.2.12
   ATP + Dihydropteroate + L-glutamate → ADP + 7,8-Dihydrofolate + H+ + phosphate  (cytosol)
   Genes: 1116097.3.2396_11_19.peg
   MetaNetX MNXR32670

5. dihydrofolate reductase, EC 1.5.1.3
   7,8-Dihydrofolate + NADP+ ⇌ Folate + NADPH  (cytosol)
   Genes: ECP03052939_RS08760 or ECP03052939_RS00225
   MetaNetX MNXR2269

6. Dihydrofolate Reductase, EC 1.5.1.3
   7,8-Dihydrofolate + H+ + NADPH ⇌ NADP+ + 5,6,7,8-Tetrahydrofolate  (cytosol)
   Genes: 1116097.3.41_12.peg
   Rhea 15012; KEGG R00939; MetaNetX MNXR97401

7. TetrahydrofolateL-glutamate gamma-ligase (ADP-forming), EC 6.3.2.17
   ATP + L-glutamate + 5,6,7,8-Tetrahydrofolate → ADP + H+ + phosphate + Tetrahydrofolyl-[Glu](2)  (cytosol)
   Genes: 1116097.3.2396_11_19.peg
   MetaNetX MNXR82872

8. dihydropteroate synthase, EC 2.5.1.15
   2-Amino-4-hydroxy-6-hydroxymethyl-7,8-dihydropteridine diphosphate + 4-Aminobenzoate → Dihydropteroate + Diphosphate  (cytosol)
   Genes: 1116097.3.3295.peg
   MetaNetX MNXR69004

9. Folylpolyglutamate Synthetase (10Fthf), EC 6.3.2.17
   10-Formyltetrahydrofolate + ATP + 4 L-glutamate → 10-formyltetrahydrofolate-[Glu](5) + ADP + 3 H2O + H+ + phosphate  (cytosol)
   Genes: ECP03052939_RS12405 and ECP03052939_RS12405
   MetaNetX MNXR81305

10. alkaline phosphatase (Dihydroneopterin), EC 3.1.3.1
   7,8-dihydroneopterin 3-triphosphate(4-) + 3 H2O → Dihydroneopterin + 2 H+ + 3 phosphate  (cytosol)
   Genes: ECP03052939_RS01880
   MetaNetX MNXR603

11. dihydroneopterin aldolase, EC 4.1.2.25
   Dihydroneopterin → 2-Amino-4-hydroxy-6-hydroxymethyl-7,8-dihydropteridine + glycolaldehyde  (cytosol)
   Genes: 1116097.3.3173_7.peg
   MetaNetX MNXR1567

12. 2-amino-4-hydroxy-6-hydroxymethyldihydropteridine diphosphokinase, EC 2.7.6.3
   2-Amino-4-hydroxy-6-hydroxymethyl-7,8-dihydropteridine + ATP → 2-Amino-4-hydroxy-6-hydroxymethyl-7,8-dihydropteridine diphosphate + AMP + H+  (cytosol)
   Genes: 1116097.3.136.peg
   MetaNetX MNXR55638

13. Meso-diaminopimelate D-dehydrogenase, EC 1.4.1.16
   meso-2,6-Diaminoheptanedioate + H2O + NADP+ ⇌ H+ + L-2-Amino-6-oxopimelate + NADPH + Ammonium  (cytosol)
   Genes: 1116097.3.2882.peg
   MetaNetX MNXR93769

14. Dihydroneopterin triphosphate pyrophosphatase, EC 3.6.1.-
   7,8-dihydroneopterin 3-triphosphate(4-) + H2O → Dihydroneopterin monophosphate + H+ + Diphosphate  (cytosol)
   MetaNetX MNXR1717

15. Dihydroneopterin monophosphate dephosphorylase, EC 3.6.1.-
   Dihydroneopterin monophosphate + H2O → Dihydroneopterin + phosphate  (cytosol)
   MetaNetX MNXR1716

16. 5-Formethyltetrahydrofolate Cyclo-Ligase, EC 6.3.3.2
   5-formyltetrahydrofolate(2-) + ATP → ADP + 5,10-Methenyltetrahydrofolate + phosphate  (cytosol)
   Genes: ECP03052939_RS15225
   Rhea 10491; KEGG R02301; MetaNetX MNXR99668

17. Methenyltetrahydrofolate Cyclohydrolase, EC 3.5.4.9
   H2O + 5,10-Methenyltetrahydrofolate ⇌ 10-Formyltetrahydrofolate + H+  (cytosol)
   Genes: ECP03052939_RS02610 and ECP03052939_RS02610
   Rhea 23703; KEGG R01655; MetaNetX MNXR101748

18. formyltetrahydrofolate deformylase, EC 3.5.1.10
   10-Formyltetrahydrofolate + H2O → Formate + H+ + 5,6,7,8-Tetrahydrofolate  (cytosol)
   Genes: ECP03052939_RS06670
   MetaNetX MNXR2317

19. Methylenetetrahydrofolate Dehydrogenase (NADP), EC 1.5.1.5
   5,10-Methylenetetrahydrofolate + NADP+ ⇌ 5,10-Methenyltetrahydrofolate + NADPH  (cytosol)
   Genes: ECP03052939_RS02610 and ECP03052939_RS02610
   Rhea 22815; KEGG R01220; MetaNetX MNXR101749

20. methylenetetrahydrofolate reductase NADPH2, EC 1.5.1.20
   5-Methyltetrahydrofolate + NADP+ ⇌ 2 H+ + 5,10-Methylenetetrahydrofolate + NADPH  (cytosol)
   Genes: ECP03052939_RS20915
   MetaNetX MNXR3645

21. GTP 7, 8-8, 9-Dihydrolase, EC 3.5.4.16
   GTP + H2O → Formamidopyrimidine nucleoside triphosphate  (cytosol)
   Genes: ECP03052939_RS11620
   MetaNetX MNXR2834

22. Formamidopyrimidine Nucleoside Triphosphate 7, 8-8, 9-Dihydrolase, EC 3.5.4.16
   Formamidopyrimidine nucleoside triphosphate + H2O → 2,5-Diaminopyrimidine nucleoside triphosphate + Formate + H+  (cytosol)
   Genes: ECP03052939_RS11620
   MetaNetX MNXR85297

23. GTP 7, 8-8, 9-Dihydrolase, EC 3.5.4.16
   2,5-Diaminopyrimidine nucleoside triphosphate → 2,5-Diamino-6-(5-triphosphoryl-3,4-trihydroxy-2-oxopentyl)- amino-4-oxopyrimidine  (cytosol)
   Genes: ECP03052939_RS11620
   MetaNetX MNXR74388

24. 2-Amino-4-Hydroxy-6- (Erythro-1, 2, 3-Trihydroxypropyl) Dihydropteridine Triphosphate 7, 8-8, 9-Dihydrolase, EC 3.5.4.16
   7,8-dihydroneopterin 3-triphosphate(4-) + H2O → 2,5-Diamino-6-(5-triphosphoryl-3,4-trihydroxy-2-oxopentyl)- amino-4-oxopyrimidine  (cytosol)
   Genes: ECP03052939_RS11620
   MetaNetX MNXR74304

Subsystem: Folate metabolism